MetaCyc:Rubisco shunt in an organism or community that the file does not name
Subsystem of Model Exported from COBRA Toolbox (emilpaulitz/PCM), a genome-scale metabolic model of an organism or community that the file does not name. It holds 20 reactions and 15 genes.

1. Pyr kinase (PyrK_h_EXP_1), EC 2.7.1.40
   Adenosine 5-diphosphate + Phosphoenolpyruvate + H+, proton + 0.00453184 prot_G00032 + 0.00486848 prot_G00715 => Adenosine 5-triphosphate + Pyruvate  (chloroplast)
   Genes: ATN13_1G39140 and ATN13_3G32230
   Rhea 18157, 18158; KEGG R00200; MetaNetX MNXR103371

2. Ru5P kinase (Ru5PK_h), EC 2.7.1.19
   Adenosine 5-triphosphate + Ribulose 5-phosphate + 0.0168559 prot_G00168 => Adenosine 5-diphosphate + H+, proton + Ribulose 1,5-bisphosphate  (chloroplast)
   Genes: ATN13_1G38740
   Rhea 19365, 19366; KEGG R01523; MetaNetX MNXR191166

3. Pyr kinase (PyrK_h_EXP_2), EC 2.7.1.40
   Adenosine 5-diphosphate + Phosphoenolpyruvate + H+, proton + 0.00486848 prot_G00715 + 0.00459929 prot_G01328 => Adenosine 5-triphosphate + Pyruvate  (chloroplast)
   Genes: ATN13_3G32230 and ATN13_5G52030
   Rhea 18157, 18158; KEGG R00200; MetaNetX MNXR103371

4. D-Fructose 6-phosphate:D-glyceraldehyde-3-phosphate glycolaldehyde transferase (reversible) (R01067_REV_EXP_1), EC 2.2.1.1
   2 H+, proton + Xylulose 5-phosphate + Erythrose 4-phosphate + 0.173234 prot_G00441 => D-Fructose 6-phosphate + Glyceraldehyde 3-phosphate  (chloroplast)
   Genes: ATN13_2G44400
   Rhea 27626, 27627; KEGG R01067; MetaNetX MNXR106812

5. D-Fructose 6-phosphate:D-glyceraldehyde-3-phosphate glycolaldehyde transferase (R01067_EXP_1), EC 2.2.1.1
   D-Fructose 6-phosphate + Glyceraldehyde 3-phosphate + 0.173234 prot_G00441 => 2 H+, proton + Xylulose 5-phosphate + Erythrose 4-phosphate  (chloroplast)
   Genes: ATN13_2G44400
   Rhea 27626, 27627; KEGG R01067; MetaNetX MNXR106812

6. D-Fructose 6-phosphate:D-glyceraldehyde-3-phosphate glycolaldehyde transferase (reversible) (R01067_REV_EXP_2), EC 2.2.1.1
   2 H+, proton + Xylulose 5-phosphate + Erythrose 4-phosphate + 0.173354 prot_G00661 => D-Fructose 6-phosphate + Glyceraldehyde 3-phosphate  (chloroplast)
   Genes: ATN13_3G55910
   Rhea 27626, 27627; KEGG R01067; MetaNetX MNXR106812

7. D-Fructose 6-phosphate:D-glyceraldehyde-3-phosphate glycolaldehyde transferase (R01067_EXP_2), EC 2.2.1.1
   D-Fructose 6-phosphate + Glyceraldehyde 3-phosphate + 0.173354 prot_G00661 => 2 H+, proton + Xylulose 5-phosphate + Erythrose 4-phosphate  (chloroplast)
   Genes: ATN13_3G55910
   Rhea 27626, 27627; KEGG R01067; MetaNetX MNXR106812

8. sedoheptulose-7-phosphate:D-glyceraldehyde-3-phosphate glyceronetransferase (R08575), EC 2.2.1.2
   2 H+, proton + Glyceraldehyde 3-phosphate + Sedoheptulose 7-phosphate + 0.849979 prot_G01431 => D-Fructose 6-phosphate + Erythrose 4-phosphate  (chloroplast)
   Genes: ATN13_5G21230
   Rhea 17053, 17054; KEGG R08575; MetaNetX MNXR112107

9. sedoheptulose-7-phosphate:D-glyceraldehyde-3-phosphate glyceronetransferase (reversible) (R08575_REV), EC 2.2.1.2
   D-Fructose 6-phosphate + Erythrose 4-phosphate + 0.495503 prot_G01431 => 2 H+, proton + Glyceraldehyde 3-phosphate + Sedoheptulose 7-phosphate  (chloroplast)
   Genes: ATN13_5G21230
   Rhea 17053, 17054; KEGG R08575; MetaNetX MNXR112107

10. D-Ribulose-5-phosphate 3-epimerase (reversible) (R01529_REV), EC 5.1.3.1
   Xylulose 5-phosphate + 0.000975235 prot_G01461 => Ribulose 5-phosphate  (chloroplast)
   Genes: ATN13_5G60290
   Rhea 13677, 13678; KEGG R01529; MetaNetX MNXR104083

11. D-Ribulose-5-phosphate 3-epimerase (R01529), EC 5.1.3.1
   Ribulose 5-phosphate + 0.000975235 prot_G01461 => Xylulose 5-phosphate  (chloroplast)
   Genes: ATN13_5G60290
   Rhea 13677, 13678; KEGG R01529; MetaNetX MNXR104083

12. RuBisCO (RBC_h_EXP_1), EC 4.1.1.39
   H2O, water + Ribulose 1,5-bisphosphate + CO2, carbon dioxide + 1.14905 prot_G00254 + 3.0458 prot_G01606 => 2 H+, proton + 2 3-Phosphoglycerate + rubisco carboxylation/oxygenation constraint  (chloroplast)
   Genes: ATN13_CG10310 and ATN13_1G60070
   Rhea 23124, 23125; KEGG R00024; MetaNetX MNXR191185

13. D-phosphoglycerate 2,3-phosphomutase (reversible) (R01518_REV_EXP_1), EC 5.4.2.11, 5.4.2.12
   3-Phosphoglycerate + 0.0163716 prot_G00131 => 2-Phosphoglycerate  (chloroplast)
   Genes: ATN13_1G30680
   Rhea 15901, 15902; KEGG R01518; MetaNetX MNXR102547

14. 2-phospho-D-glycerate hydro-lyase (phosphoenolpyruvate-forming) (R00658), EC 4.2.1.11
   2-Phosphoglycerate + 0.0517645 prot_G00147 => H2O, water + Phosphoenolpyruvate  (chloroplast)
   Genes: ATN13_1G66490
   Rhea 10164, 10165; KEGG R00658; MetaNetX MNXR97932

15. 2-phospho-D-glycerate hydro-lyase (phosphoenolpyruvate-forming) (reversible) (R00658_REV), EC 4.2.1.11
   H2O, water + Phosphoenolpyruvate + 0.349452 prot_G00147 => 2-Phosphoglycerate  (chloroplast)
   Genes: ATN13_1G66490
   Rhea 10164, 10165; KEGG R00658; MetaNetX MNXR97932

16. D-phosphoglycerate 2,3-phosphomutase (R01518_EXP_1), EC 5.4.2.11, 5.4.2.12
   2-Phosphoglycerate + 0.00271155 prot_G00131 => 3-Phosphoglycerate  (chloroplast)
   Genes: ATN13_1G30680
   Rhea 15901, 15902; KEGG R01518; MetaNetX MNXR102547

17. D-phosphoglycerate 2,3-phosphomutase (reversible) (R01518_REV_EXP_2), EC 5.4.2.11, 5.4.2.12
   3-Phosphoglycerate + 0.016358 prot_G00319 => 2-Phosphoglycerate  (chloroplast)
   Genes: ATN13_1G70270
   Rhea 15901, 15902; KEGG R01518; MetaNetX MNXR102547

18. D-phosphoglycerate 2,3-phosphomutase (R01518_EXP_2), EC 5.4.2.11, 5.4.2.12
   2-Phosphoglycerate + 0.00270929 prot_G00319 => 3-Phosphoglycerate  (chloroplast)
   Genes: ATN13_1G70270
   Rhea 15901, 15902; KEGG R01518; MetaNetX MNXR102547

19. RuBisCO (RBC_h_EXP_2), EC 4.1.1.39
   H2O, water + Ribulose 1,5-bisphosphate + CO2, carbon dioxide + 1.15244 prot_G01301 + 3.0458 prot_G01606 => 2 H+, proton + 2 3-Phosphoglycerate + rubisco carboxylation/oxygenation constraint  (chloroplast)
   Genes: ATN13_CG10310 and ATN13_5G38350
   Rhea 23124, 23125; KEGG R00024; MetaNetX MNXR191185

20. RuBisCO (RBC_h_EXP_3), EC 4.1.1.39
   H2O, water + Ribulose 1,5-bisphosphate + CO2, carbon dioxide + 1.15257 prot_G01519 + 3.0458 prot_G01606 => 2 H+, proton + 2 3-Phosphoglycerate + rubisco carboxylation/oxygenation constraint  (chloroplast)
   Genes: ATN13_CG10310 and ATN13_5G38360
   Rhea 23124, 23125; KEGG R00024; MetaNetX MNXR191185